ecoli_rdeFBA2 (YannickDuport/rdeFBA-Variability): genome-scale metabolic model of an organism or community that the file does not name
File ecoli_rdeFBA.xml in the GitHub repository YannickDuport/rdeFBA-Variability.

The model has 371 reactions, 188 metabolites and 195 genes. Metabolites by compartment: cytosol 174, extracellular 14.
The model file names no subsystems; reactions are grouped by the subsystem or pathway that their identifiers have in BiGG, VMH, KEGG or MetaCyc, so a group may be only a fragment of its pathway.

Subsystems (reactions, genes):
- Reactions with no subsystem: 215, 135
- Exchange and demand reactions: 109, 0
- Transport: 37, 50
- Pentose phosphate pathway: 2, 2
- Anaplerotic Reactions: 2, 2
- Alanine and Aspartate Metabolism: 2, 1
- Pyruvate metabolism: 1, 1
- Glycolysis / Gluconeogenesis: 1, 1
- Oxidative Phosphorylation: 1, 3
- Alternate Carbon Metabolism: 1, 1